KBase model GCF_001454945.1: Pyruvate metabolism
Organism: Intestinimonas butyriciproducens
7 reactions and 6 genes.
The model file names no subsystems; reactions are grouped by the subsystem or pathway that their identifiers have in BiGG, VMH, KEGG or MetaCyc, so a group may be only a fragment of its pathway.

- H2O + NAD + L-Lactaldehyde ⇌ NADH + 2 H+ + L-Lactate in the cytosol. (S)-lactaldehyde:NAD+ oxidoreductase (EC 1.2.1.-, 1.2.1.21, 1.2.1.22), encoded by IB211_RS10745. KEGG R01446.
- NADP + L-Malate → NADPH + CO2 + Pyruvate in the cytosol. (S)-Malate:NADP+ oxidoreductase(oxaloacetate-decarboxylating) (EC 1.1.1.40), encoded by IB211_RS03245. KEGG R00216.
- ATP + Phosphate + Pyruvate ⇌ PPi + AMP + Phosphoenolpyruvate + 2 H+ in the cytosol. ATP:pyruvate,phosphate phosphotransferase (EC 2.7.9.1), encoded by IB211_RS15245. KEGG R00206.
- H2O + CO2 + Phosphoenolpyruvate → Phosphate + Oxaloacetate + H+ in the cytosol. phosphate:oxaloacetate carboxy-lyase (adding phosphate;phosphoenolpyruvate-forming) (EC 4.1.1.31), no gene assigned. KEGG R00345.
- Oxaloacetate + H+ → CO2 + Pyruvate in the cytosol. oxaloacetate carboxy-lyase (pyruvate-forming) (EC 1.1.1.38, 1.1.1.40, 4.1.1.112), encoded by IB211_RS02740. KEGG R00217.
- H2O + (R)-S-Lactoylglutathione → GSH + H+ + D-Lactate in the cytosol. (R)-S-Lactoylglutathione hydrolase (EC 3.1.2.6), encoded by IB211_RS00765. KEGG R01736.
- (R)-S-Lactoylglutathione ⇌ GSH + 2-Oxopropanal in the cytosol. (R)-S-Lactoylglutathione methylglyoxal-lyase (isomerizing) (EC 4.4.1.5), encoded by IB211_RS03875. KEGG R02530.